Arginine and proline metabolism in Homo sapiens
Subsystem of blankName (saracardoso/Metabolic_Models), a genome-scale metabolic model of Homo sapiens. It holds 65 reactions and 53 genes.

- citrulline + H+ + Pi ⇌ carbamoyl-phosphate + ornithine in the mitochondria. MAR03809 (EC 2.1.3.3), encoded by OTC. PMID 12788037, 893420.
- AKG + ornithine ⇌ glutamate + L-glutamate 5-semialdehyde in the mitochondria. MAR03807 (EC 2.6.1.13), encoded by OAT. PMID 11465067, 3816496, 6819292.
- glutamate + 2 H+ + NADH ⇌ H2O + L-glutamate 5-semialdehyde + NAD+ in the mitochondria. MAR03806 (EC 1.5.1.12), encoded by ALDH4A1. PMID 1286669, 2211729.
- 1-pyrroline-5-carboxylate + H+ + H2O ⇌ L-glutamate 5-semialdehyde in the mitochondria. MAR03820 (EC 1.5.1.12), encoded by ALDH4A1. PMID 1286669, 2211729, 8621661.
- ATP + glutamate → ADP + glutamyl-5-phosphate in the mitochondria. MAR03895 (EC 2.7.2.11), encoded by ALDH18A1. PMID 10736367, 8761662.
- glutamyl-5-phosphate + H+ + NADPH → L-glutamate 5-semialdehyde + NADP+ + Pi in the mitochondria. MAR03897 (EC 1.2.1.41), encoded by ALDH18A1. PMID 10736367, 8761662.
- acetyl-CoA + glutamate → CoA + H+ + N-acetyl-L-glutamate in the mitochondria. MAR08416, encoded by NAGS.
- arginine + H2O → ornithine + urea in the cytosol. MAR03816 (EC 3.5.3.1), encoded by ARG2 or ARG1. PMID 12055339, 3583682, 743206, 9144563. Closed in the default model.
- H+ + ornithine → CO2 + putrescine in the cytosol. MAR04212 (EC 4.1.1.17), encoded by ODC1. PMID 10623504, 15670771, 6853503, 8608396.
- putrescine + S-adenosylmethioninamine → 5-methylthioadenosine + H+ + spermidine in the cytosol. MAR04075 (EC 2.5.1.16), encoded by SRM. PMID 2730590, 3109311.
- 5-methylthioadenosine + Pi → adenine + methylthioribose-1p in the cytosol. MAR05384 (EC 2.4.2.28), encoded by MTAP. PMID 1903946, 415762, 5378381, 7732755.
- S-adenosylmethioninamine + spermidine → 5-methylthioadenosine + H+ + spermine in the cytosol. MAR04077 (EC 2.5.1.16, 2.5.1.22), encoded by SMS or SRM. PMID 2730590, 3109311.
- CoA + H+ + N1-acetylspermidine ⇌ acetyl-CoA + spermidine in the cytosol. MAR06938 (EC 2.3.1.57), encoded by SAT1 or SAT2. PMID 10978316.
- CoA + H+ + N8-acetylspermidine ⇌ acetyl-CoA + spermidine in the cytosol. MAR06940, no gene assigned.
- acetyl-CoA + putrescine → CoA + H+ + N-acetylputrescine in the cytosol. MAR08603 (EC 2.3.1.57), encoded by SAT1 or SAT2.
- H2O + N-acetylputrescine + O2 → H+ + H2O2 + N4-acetylaminobutanal + NH3 in the cytosol. MAR08604 (EC 1.4.3.4), encoded by AOC1 or MAOB or AOC3 or AOC2 or MAOA.
- H2O + N4-acetylaminobutanal + NAD+ → 4-acetamidobutanoate + 2 H+ + NADH in the cytosol. MAR08605 (EC 1.2.1.3), encoded by ALDH3A2 or ALDH2 or ALDH1B1 or ALDH9A1 or ALDH7A1.
- dehydrospermidine + H+ + NADH ⇌ NAD+ + spermidine in the cytosol. MAR06965 (EC 2.5.1.46), encoded by DHPS. PMID 9188485, 9188485, 9188485, 9188485.
- H2O + O2 + putrescine → 4-aminobutanal + H+ + H2O2 + NH3 in the cytosol. MAR08606 (EC 1.4.3.22), encoded by AOC1 or AOC2. Closed in the default model.
- H2O + N-acetylornithine ⇌ acetate + ornithine in the cytosol. MAR08425 (EC 3.5.1.14), encoded by ABHD14A-ACY1 or ACY1.
- arginine + H2O → citrulline + H+ + NH3 in the cytosol. MAR03832 (EC 3.5.3.6), no gene assigned. Closed in the default model.
- CO2 + H2O → H+ + HCO3- in the mitochondria. MAR03956 (EC 4.2.1.1), encoded by CA5B or CA5A.
- H+ + SAM → CO2 + S-adenosylmethioninamine in the cytosol. MAR04073 (EC 4.1.1.50), encoded by AMD1. PMID 1764068.
- arginine + H+ + NADPH + O2 → H2O + N-(omega)-hydroxyarginine + NADP+ in the cytosol. MAR04190 (EC 1.14.13.39), encoded by NOS2 or NOS1 or NOS3. PMID 11125020, 7515853. Closed in the default model.
- 2 N-(omega)-hydroxyarginine + NADPH + 2 O2 → 2 citrulline + H+ + 2 H2O + NADP+ + 2 NO in the cytosol. MAR03993 (EC 1.14.13.39), encoded by NOS2 or NOS1 or NOS3. Closed in the default model.
- arginine + H+ → agmatine + CO2 in the mitochondria. MAR04191 (EC 4.1.1.19), encoded by AZIN2. PMID 10800966, 14738999. Closed in the default model.
- agmatine + H2O → putrescine + urea in the mitochondria. MAR04424 (EC 3.5.3.11), encoded by AGMAT. PMID 11804860, 14648699. Closed in the default model.
- H+ + ornithine → CO2 + putrescine in the extracellular. MAR04422 (EC 4.1.1.17), encoded by ODC1. PMID 10623504, 15670771, 6853503, 8608396.
- H2O + O2 + putrescine → 4-aminobutanal + H+ + H2O2 + NH3 in the extracellular. MAR04423 (EC 1.4.3.10, 1.4.3.6), encoded by AOC1 or AOC3 or AOC2. PMID 12072962, 15795708, 17006978, 6403048.
- creatine + H+ + SAH ⇌ guanidinoacetate + SAM in the cytosol. MAR04583 (EC 2.1.1.2), encoded by GAMT. PMID 11165387, 12969151, 13192118, 15465786, 8547310.
- H2O + O2 + spermine → H+ + H2O2 + NH3 + spermine monoaldehyde in the extracellular. MAR06932 (EC 1.4.3.6, 1.4.3.21, 1.4.3.22), encoded by AOC1 or AOC3 or AOC2. PMID 7040832, 10047787. Closed in the default model.
- H2O + O2 + spermine monoaldehyde → H+ + H2O2 + NH3 + spermine dialdehyde in the extracellular. MAR06935 (EC 1.4.3.6, 1.4.3.21, 1.4.3.22), encoded by AOC1 or AOC3 or AOC2. PMID 10047787, 7040832. Closed in the default model.
- H2O + O2 + spermidine → H+ + H2O2 + NH3 + spermidine monoaldehyde 1 in the extracellular. MAR06942 (EC 1.4.3.6, 1.4.3.21, 1.4.3.22), encoded by AOC1 or AOC3 or AOC2. PMID 10047787, 7040832. Closed in the default model.
- H2O + O2 + spermidine monoaldehyde 1 → H+ + H2O2 + NH3 + spermidine dialdehyde in the extracellular. MAR06948 (EC 1.4.3.6, 1.4.3.21, 1.4.3.22), encoded by AOC1 or AOC3 or AOC2. PMID 7040832, 10047787. Closed in the default model.
- H2O + O2 + spermidine → H+ + H2O2 + NH3 + spermidine monoaldehyde 2 in the extracellular. MAR06945 (EC 1.4.3.6, 1.4.3.21, 1.4.3.22), encoded by AOC1 or AOC3 or AOC2. PMID 7040832, 10047787. Closed in the default model.
- H2O + O2 + spermidine monoaldehyde 2 → H+ + H2O2 + NH3 + spermidine dialdehyde in the extracellular. MAR06951 (EC 1.4.3.6, 1.4.3.21, 1.4.3.22), encoded by AOC1 or AOC3 or AOC2. PMID 10047787, 7040832. Closed in the default model.
- 1,3-diaminopropane + 1-pyrroline ⇌ dehydrospermidine in the cytosol. MAR06966 (EC 2.5.1.46), encoded by DHPS. PMID 9188485, 9188485, 9188485, 9188485.
- arginine + H2O → ornithine + urea in the mitochondria. MAR08426 (EC 3.5.3.1), encoded by ARG2 or ARG1. Closed in the default model.
- ADP + creatine-phosphate + H+ → ATP + creatine in the mitochondria. MAR08427 (EC 2.7.3.2), encoded by CKM or CKMT2 or CKB or CKMT1A or CKMT1B. Closed in the default model.
- creatine-phosphate → creatinine + Pi in the cytosol. MAR08431, no gene assigned.
- FAD + sarcosine + THF → 5,10-methylene-THF + FADH2 + glycine in the mitochondria. MAR08432 (EC 1.5.8.3), encoded by SARDH.
- 2,3-diketo-5-methylthiopentyl-1-phosphate + H2O + O2 → 4-methylthio-2-oxobutanoic acid + formate + 2 H+ + Pi in the cytosol. 2, 3-Diketo-5-Methylthio-1-Phosphopentane Degradation Reaction, no gene assigned. PMID 2543672. Closed in the default model.
- 4-methylthio-2-oxobutanoic acid + glutamine + 2 H+ → glutamate + methionine in the cytosol. MAR08607, no gene assigned.
- arginine + 2 NADPH + 2 O2 → citrulline + 2 H2O + 2 NADP+ + NO in the cytosol. L-Arginine, NADPH:Oxygen Oxidoreductase (Nitric-Oxide-Forming) (EC 1.14.13.39), encoded by NOS2 or NOS1 or NOS3. PMID 11125020, 7515853.
- 1-pyrroline-5-carboxylate + H+ + H2O ⇌ L-glutamate 5-semialdehyde in the cytosol. MAR03819 (EC 1.5.1.12), encoded by ALDH4A1.
- 1-pyrroline-5-carboxylate + 2 H+ + NADPH → NADP+ + proline in the cytosol. MAR03833 (EC 1.5.1.2), encoded by PYCR3 or PYCR2 or PYCR1 or LEFTY1. PMID 12514185, 2722838, 3768405, 6250440. Closed in the default model.
- AKG + O2 + proline → CO2 + succinate + trans-4-hydroxy-L-proline in the cytosol. MAR04776 (EC 1.14.11.2), encoded by P4HA2 or P4HA1 or P4HA3. Closed in the default model.
- NAD+ + trans-4-hydroxy-L-proline → 2 H+ + L-1-pyrroline-3-hydroxy-5-carboxylate + NADH in the cytosol. MAR04778 (EC 1.5.1.2), encoded by PYCR3 or PYCR2 or PYCR1 or LEFTY1. PMID 12514185, 3768405, 6250440, 675382. Closed in the default model.
- NADP+ + trans-4-hydroxy-L-proline → 2 H+ + L-1-pyrroline-3-hydroxy-5-carboxylate + NADPH in the cytosol. MAR04780 (EC 1.5.1.2), encoded by PYCR3 or PYCR2 or PYCR1 or LEFTY1. PMID 12514185, 3768405, 6250440, 675382. Closed in the default model.
- FAD + proline → 1-pyrroline-5-carboxylate + FADH2 + H+ in the cytosol. MAR08610 (EC 1.5.99.8), encoded by PRODH2.
- 1-pyrroline-5-carboxylate + 2 H+ + NADH → NAD+ + proline in the cytosol. MAR03835 (EC 1.5.1.2), encoded by PYCR3 or PYCR2 or PYCR1 or LEFTY1. PMID 12376638, 12514185, 16730026, 3768405, 6250440, 9003320. Closed in the default model.
- 1-pyrroline-5-carboxylate + 2 H+ + NADH → NAD+ + proline in the mitochondria. MAR03837 (EC 1.5.1.2), encoded by PYCR3 or PYCR2 or PYCR1 or LEFTY1. Closed in the default model.
- AKG + O2 + proline → CO2 + succinate + trans-4-hydroxy-L-proline in the mitochondria. MAR04777 (EC 1.14.11.2), encoded by P4HA2 or P4HA1 or P4HA3. Closed in the default model.
- NAD+ + trans-4-hydroxy-L-proline → 2 H+ + L-1-pyrroline-3-hydroxy-5-carboxylate + NADH in the mitochondria. MAR04779 (EC 1.5.1.2), encoded by PYCR3 or PYCR2 or PYCR1 or LEFTY1. PMID 12514185, 3768405, 6250440, 675382. Closed in the default model.
- 2 H2O + L-1-pyrroline-3-hydroxy-5-carboxylate + NAD+ → H+ + L-erythro-4-hydroxyglutamate + NADH in the mitochondria. MAR04784 (EC 1.5.1.12), encoded by ALDH4A1. PMID 1286669, 15535970, 2211729.
- AKG + L-erythro-4-hydroxyglutamate → 4-hydroxy-2-oxoglutarate + glutamate in the mitochondria. MAR04786 (EC 2.6.1.1, 2.6.1.23), encoded by GOT1 or GOT2.
- 4-hydroxy-2-oxoglutarate → glyoxalate + pyruvate in the mitochondria. MAR04787 (EC 4.1.3.16), encoded by HOGA1.
- 2 H+ + L-erythro-4-hydroxyglutamate + NADH ⇌ H2O + L-4-hydroxyglutamate semialdehyde + NAD+ in the mitochondria. MAR08097 (EC 1.5.1.12), encoded by ALDH4A1.
- H+ + H2O + L-1-pyrroline-3-hydroxy-5-carboxylate ⇌ L-4-hydroxyglutamate semialdehyde in the mitochondria. MAR08096 (EC 1.5.1.12), encoded by ALDH4A1.
- L-erythro-4-hydroxyglutamate + OAA → 4-hydroxy-2-oxoglutarate + aspartate in the mitochondria. MAR08098 (EC 2.6.1.21), encoded by GOT2. Closed in the default model.
- 2 H2O + L-1-pyrroline-3-hydroxy-5-carboxylate + NADP+ → H+ + L-erythro-4-hydroxyglutamate + NADPH in the mitochondria. MAR04785 (EC 1.5.1.12), encoded by ALDH4A1. PMID 1286669, 2211729.
- NADP+ + trans-4-hydroxy-L-proline → 2 H+ + L-1-pyrroline-3-hydroxy-5-carboxylate + NADPH in the mitochondria. MAR04781 (EC 1.5.1.2), encoded by PYCR3 or PYCR2 or PYCR1 or LEFTY1. PMID 12514185, 3768405, 6250440, 675382.
- FAD + proline → 1-pyrroline-5-carboxylate + FADH2 + H+ in the mitochondria. MAR08611 (EC 1.5.99.8), encoded by PRODH or PRODH2. Closed in the default model.
- 1-pyrroline-5-carboxylate + H+ + ubiquinol → proline + ubiquinone in the mitochondria. MAR03838 (EC 1.5.99.8), encoded by PRODH or PRODH2. PMID 18506409. Closed in the default model.
- 1-pyrroline-5-carboxylate + 2 H+ + NADPH → NADP+ + proline in the mitochondria. MAR08609 (EC 1.5.1.2), encoded by PYCR3 or PYCR2 or PYCR1 or LEFTY1. Closed in the default model.

Genes: ALDH4A1, OAT, OTC, ARG2, ARG1, PYCR3, PYCR2, PYCR1, LEFTY1, PRODH, PRODH2, ALDH18A1, CA5B, CA5A, NOS2, NOS1, NOS3, AMD1, SRM, SMS, AZIN2, ODC1, AOC1, AOC3, AOC2, AGMAT, GAMT, P4HA2, P4HA1, P4HA3, GOT1, GOT2, HOGA1, MTAP, SAT1, SAT2, DHPS, NAGS, ABHD14A-ACY1, ACY1, CKM, CKMT2, CKB, CKMT1A, CKMT1B, SARDH, MAOB, MAOA, ALDH3A2, ALDH2, ALDH1B1, ALDH9A1, ALDH7A1